Pathway: Fatty acid metabolism - Burkholderia mallei 23344
KEGG pathway bmal01212
Organism: Burkholderia mallei 23344 (Prokaryotes > Bacteria > Betaproteobacteria > Burkholderia)
Projected from a reference pathway through KEGG orthologs, so not all of it need apply to this organism.
Class: Pathway map

Fatty acid biosynthesis, elongation (module M00083, complete in this genome):
1. Acetyl-[acyl-carrier protein] + Malonyl-[acyl-carrier protein] => Acetoacetyl-[acp]. Acetyl-[acyl-carrier protein] + Malonyl-[acyl-carrier protein] <=> Acetoacetyl-[acp] + CO2 + Acyl-carrier protein (R04355, EC 2.3.1.179). Catalysed by 3-oxoacyl-[acyl-carrier-protein] synthase II: fabF (DM55_1922).
2. Acetoacetyl-[acp] => (3R)-3-Hydroxybutanoyl-[acyl-carrier protein]. (3R)-3-Hydroxybutanoyl-[acyl-carrier protein] + NADP+ <=> Acetoacetyl-[acp] + NADPH + H+ (R04533, EC 1.1.1.100). Catalysed by 3-oxoacyl-[acyl-carrier protein] reductase: fabG (DM55_1920), DM55_2177, DM55_2555, DM55_4156, DM55_4562.
3. (3R)-3-Hydroxybutanoyl-[acyl-carrier protein] => But-2-enoyl-[acyl-carrier protein]. (3R)-3-Hydroxybutanoyl-[acyl-carrier protein] <=> But-2-enoyl-[acyl-carrier protein] + H2O (R04428, EC 4.2.1.59). Catalysed by 3-hydroxyacyl-[acyl-carrier-protein] dehydratase: fabZ (DM55_194).
4. But-2-enoyl-[acyl-carrier protein] => Butyryl-[acp]. Butyryl-[acp] + NAD+ <=> But-2-enoyl-[acyl-carrier protein] + NADH + H+ (R04429, EC 1.3.1.9). Catalysed by enoyl-[acyl-carrier protein] reductase I: fabI (DM55_256), DM55_4432; enoyl-[acyl-carrier protein] reductase / trans-2-enoyl-CoA reductase (NAD+): DM55_2100. Alternatively: Butyryl-[acp] + NADP+ <=> But-2-enoyl-[acyl-carrier protein] + NADPH + H+ (R04430, EC 1.3.1.10). Catalysed by enoyl-[acyl-carrier protein] reductase I: fabI, DM55_4432.
5. Butyryl-[acp] + Malonyl-[acyl-carrier protein] => 3-Oxohexanoyl-[acp]. Butyryl-[acp] + Malonyl-[acyl-carrier protein] <=> 3-Oxohexanoyl-[acp] + CO2 + Acyl-carrier protein (R04952, EC 2.3.1.179). Catalysed by 3-oxoacyl-[acyl-carrier-protein] synthase II: fabF.
6. 3-Oxohexanoyl-[acp] => (3R)-3-Hydroxyhexanoyl-[acyl-carrier protein]. (3R)-3-Hydroxyhexanoyl-[acyl-carrier protein] + NADP+ <=> 3-Oxohexanoyl-[acp] + NADPH + H+ (R04953, EC 1.1.1.100). Catalysed by 3-oxoacyl-[acyl-carrier protein] reductase: fabG, DM55_2177, DM55_2555, DM55_4156, DM55_4562.
7. (3R)-3-Hydroxyhexanoyl-[acyl-carrier protein] => trans-Hex-2-enoyl-[acp]. (3R)-3-Hydroxyhexanoyl-[acyl-carrier protein] <=> trans-Hex-2-enoyl-[acp] + H2O (R04954, EC 4.2.1.59). Catalysed by 3-hydroxyacyl-[acyl-carrier-protein] dehydratase: fabZ.
8. trans-Hex-2-enoyl-[acp] => Hexanoyl-[acp]. Hexanoyl-[acp] + NAD+ <=> trans-Hex-2-enoyl-[acp] + NADH + H+ (R04955, EC 1.3.1.9). Catalysed by enoyl-[acyl-carrier protein] reductase I: fabI, DM55_4432; enoyl-[acyl-carrier protein] reductase / trans-2-enoyl-CoA reductase (NAD+): DM55_2100. Alternatively: Hexanoyl-[acp] + NADP+ <=> trans-Hex-2-enoyl-[acp] + NADPH + H+ (R04956, EC 1.3.1.10). Catalysed by enoyl-[acyl-carrier protein] reductase I: fabI, DM55_4432.
9. Hexanoyl-[acp] + Malonyl-[acyl-carrier protein] => 3-Oxooctanoyl-[acp]. Hexanoyl-[acp] + Malonyl-[acyl-carrier protein] <=> 3-Oxooctanoyl-[acp] + CO2 + Acyl-carrier protein (R04957, EC 2.3.1.179). Catalysed by 3-oxoacyl-[acyl-carrier-protein] synthase II: fabF.
10. 3-Oxooctanoyl-[acp] => (3R)-3-Hydroxyoctanoyl-[acyl-carrier protein]. (3R)-3-Hydroxyoctanoyl-[acyl-carrier protein] + NADP+ <=> 3-Oxooctanoyl-[acp] + NADPH + H+ (R04536, EC 1.1.1.100). Catalysed by 3-oxoacyl-[acyl-carrier protein] reductase: fabG, DM55_2177, DM55_2555, DM55_4156, DM55_4562.
11. (3R)-3-Hydroxyoctanoyl-[acyl-carrier protein] => trans-Oct-2-enoyl-[acp]. (3R)-3-Hydroxyoctanoyl-[acyl-carrier protein] <=> trans-Oct-2-enoyl-[acp] + H2O (R04537, EC 4.2.1.59). Catalysed by 3-hydroxyacyl-[acyl-carrier-protein] dehydratase: fabZ.
12. trans-Oct-2-enoyl-[acp] => Octanoyl-[acp]. Octanoyl-[acp] + NAD+ <=> trans-Oct-2-enoyl-[acp] + NADH + H+ (R04958, EC 1.3.1.9). Catalysed by enoyl-[acyl-carrier protein] reductase I: fabI, DM55_4432; enoyl-[acyl-carrier protein] reductase / trans-2-enoyl-CoA reductase (NAD+): DM55_2100. Alternatively: Octanoyl-[acp] + NADP+ <=> trans-Oct-2-enoyl-[acp] + NADPH + H+ (R04959, EC 1.3.1.10). Catalysed by enoyl-[acyl-carrier protein] reductase I: fabI, DM55_4432.
13. Octanoyl-[acp] + Malonyl-[acyl-carrier protein] => 3-Oxodecanoyl-[acp]. Octanoyl-[acp] + Malonyl-[acyl-carrier protein] <=> 3-Oxodecanoyl-[acp] + CO2 + Acyl-carrier protein (R04960, EC 2.3.1.179). Catalysed by 3-oxoacyl-[acyl-carrier-protein] synthase II: fabF.
14. 3-Oxodecanoyl-[acp] => (3R)-3-Hydroxydecanoyl-[acyl-carrier protein]. (3R)-3-Hydroxydecanoyl-[acyl-carrier protein] + NADP+ <=> 3-Oxodecanoyl-[acp] + NADPH (R04534, EC 1.1.1.100). Catalysed by 3-oxoacyl-[acyl-carrier protein] reductase: fabG, DM55_2177, DM55_2555, DM55_4156, DM55_4562.
15. (3R)-3-Hydroxydecanoyl-[acyl-carrier protein] => trans-Dec-2-enoyl-[acp]. (3R)-3-Hydroxydecanoyl-[acyl-carrier protein] <=> trans-Dec-2-enoyl-[acp] + H2O (R04535, EC 4.2.1.59). Catalysed by 3-hydroxyacyl-[acyl-carrier-protein] dehydratase: fabZ.
16. trans-Dec-2-enoyl-[acp] => Decanoyl-[acp]. Decanoyl-[acp] + NAD+ <=> trans-Dec-2-enoyl-[acp] + NADH + H+ (R04961, EC 1.3.1.9). Catalysed by enoyl-[acyl-carrier protein] reductase I: fabI, DM55_4432; enoyl-[acyl-carrier protein] reductase / trans-2-enoyl-CoA reductase (NAD+): DM55_2100. Alternatively: Decanoyl-[acp] + NADP+ <=> trans-Dec-2-enoyl-[acp] + NADPH + H+ (R04962, EC 1.3.1.10). Catalysed by enoyl-[acyl-carrier protein] reductase I: fabI, DM55_4432.
17. Decanoyl-[acp] + Malonyl-[acyl-carrier protein] => 3-Oxododecanoyl-[acp]. Decanoyl-[acp] + Malonyl-[acyl-carrier protein] <=> 3-Oxododecanoyl-[acp] + CO2 + Acyl-carrier protein (R04963, EC 2.3.1.179). Catalysed by 3-oxoacyl-[acyl-carrier-protein] synthase II: fabF.
18. 3-Oxododecanoyl-[acp] => (3R)-3-Hydroxydodecanoyl-[acyl-carrier protein]. (3R)-3-Hydroxydodecanoyl-[acyl-carrier protein] + NADP+ <=> 3-Oxododecanoyl-[acp] + NADPH + H+ (R04964, EC 1.1.1.100). Catalysed by 3-oxoacyl-[acyl-carrier protein] reductase: fabG, DM55_2177, DM55_2555, DM55_4156, DM55_4562.
19. (3R)-3-Hydroxydodecanoyl-[acyl-carrier protein] => trans-Dodec-2-enoyl-[acp]. (3R)-3-Hydroxydodecanoyl-[acyl-carrier protein] <=> trans-Dodec-2-enoyl-[acp] + H2O (R04965, EC 4.2.1.59). Catalysed by 3-hydroxyacyl-[acyl-carrier-protein] dehydratase: fabZ.
20. trans-Dodec-2-enoyl-[acp] => Dodecanoyl-[acyl-carrier protein]. Dodecanoyl-[acyl-carrier protein] + NAD+ <=> trans-Dodec-2-enoyl-[acp] + NADH + H+ (R04724, EC 1.3.1.9). Catalysed by enoyl-[acyl-carrier protein] reductase I: fabI, DM55_4432; enoyl-[acyl-carrier protein] reductase / trans-2-enoyl-CoA reductase (NAD+): DM55_2100. Alternatively: Dodecanoyl-[acyl-carrier protein] + NADP+ <=> trans-Dodec-2-enoyl-[acp] + NADPH + H+ (R04725, EC 1.3.1.10). Catalysed by enoyl-[acyl-carrier protein] reductase I: fabI, DM55_4432.
21. Dodecanoyl-[acyl-carrier protein] + Malonyl-[acyl-carrier protein] => 3-Oxotetradecanoyl-[acp]. Dodecanoyl-[acyl-carrier protein] + Malonyl-[acyl-carrier protein] <=> 3-Oxotetradecanoyl-[acp] + CO2 + Acyl-carrier protein (R04726, EC 2.3.1.179). Catalysed by 3-oxoacyl-[acyl-carrier-protein] synthase II: fabF.
22. 3-Oxotetradecanoyl-[acp] => (3R)-3-Hydroxytetradecanoyl-[acyl-carrier protein]. (3R)-3-Hydroxytetradecanoyl-[acyl-carrier protein] + NADP+ <=> 3-Oxotetradecanoyl-[acp] + NADPH + H+ (R04566, EC 1.1.1.100). Catalysed by 3-oxoacyl-[acyl-carrier protein] reductase: fabG, DM55_2177, DM55_2555, DM55_4156, DM55_4562.
23. (3R)-3-Hydroxytetradecanoyl-[acyl-carrier protein] => trans-Tetradec-2-enoyl-[acp]. (3R)-3-Hydroxytetradecanoyl-[acyl-carrier protein] <=> trans-Tetradec-2-enoyl-[acp] + H2O (R04568, EC 4.2.1.59). Catalysed by 3-hydroxyacyl-[acyl-carrier-protein] dehydratase: fabZ.
24. trans-Tetradec-2-enoyl-[acp] => Tetradecanoyl-[acp]. Tetradecanoyl-[acp] + NAD+ <=> trans-Tetradec-2-enoyl-[acp] + NADH + H+ (R04966, EC 1.3.1.9). Catalysed by enoyl-[acyl-carrier protein] reductase I: fabI, DM55_4432; enoyl-[acyl-carrier protein] reductase / trans-2-enoyl-CoA reductase (NAD+): DM55_2100. Alternatively: Tetradecanoyl-[acp] + NADP+ <=> trans-Tetradec-2-enoyl-[acp] + NADPH + H+ (R04967, EC 1.3.1.10). Catalysed by enoyl-[acyl-carrier protein] reductase I: fabI, DM55_4432.
25. Tetradecanoyl-[acp] + Malonyl-[acyl-carrier protein] => 3-Oxohexadecanoyl-[acp]. Tetradecanoyl-[acp] + Malonyl-[acyl-carrier protein] <=> 3-Oxohexadecanoyl-[acp] + CO2 + Acyl-carrier protein (R04968, EC 2.3.1.179). Catalysed by 3-oxoacyl-[acyl-carrier-protein] synthase II: fabF.
26. 3-Oxohexadecanoyl-[acp] => (3R)-3-Hydroxypalmitoyl-[acyl-carrier protein]. (3R)-3-Hydroxypalmitoyl-[acyl-carrier protein] + NADP+ <=> 3-Oxohexadecanoyl-[acp] + NADPH + H+ (R04543, EC 1.1.1.100). Catalysed by 3-oxoacyl-[acyl-carrier protein] reductase: fabG, DM55_2177, DM55_2555, DM55_4156, DM55_4562.
27. (3R)-3-Hydroxypalmitoyl-[acyl-carrier protein] => trans-Hexadec-2-enoyl-[acp]. (3R)-3-Hydroxypalmitoyl-[acyl-carrier protein] <=> trans-Hexadec-2-enoyl-[acp] + H2O (R04544, EC 4.2.1.59). Catalysed by 3-hydroxyacyl-[acyl-carrier-protein] dehydratase: fabZ.
28. trans-Hexadec-2-enoyl-[acp] => Hexadecanoyl-[acp]. Hexadecanoyl-[acp] + NAD+ <=> trans-Hexadec-2-enoyl-[acp] + NADH + H+ (R04969, EC 1.3.1.9). Catalysed by enoyl-[acyl-carrier protein] reductase I: fabI, DM55_4432; enoyl-[acyl-carrier protein] reductase / trans-2-enoyl-CoA reductase (NAD+): DM55_2100. Alternatively: Hexadecanoyl-[acp] + NADP+ <=> trans-Hexadec-2-enoyl-[acp] + NADPH + H+ (R04970, EC 1.3.1.10). Catalysed by enoyl-[acyl-carrier protein] reductase I: fabI, DM55_4432.

beta-Oxidation (module M00087, complete in this genome):
1. Palmitoyl-CoA => trans-Hexadec-2-enoyl-CoA. Palmitoyl-CoA + FAD <=> trans-Hexadec-2-enoyl-CoA + FADH2 (R01279, EC 1.3.8.7, 1.3.8.8). Catalysed by acyl-CoA dehydrogenase: DM55_1040, DM55_2630, DM55_3481, DM55_432; long-chain-acyl-CoA dehydrogenase: DM55_1176.
2. trans-Hexadec-2-enoyl-CoA <=> (S)-3-Hydroxyhexadecanoyl-CoA. (S)-3-Hydroxyhexadecanoyl-CoA <=> trans-Hexadec-2-enoyl-CoA + H2O (R04738, EC 4.2.1.17). Catalysed by enoyl-CoA hydratase: DM55_4125; 3-hydroxyacyl-CoA dehydrogenase / enoyl-CoA hydratase / 3-hydroxybutyryl-CoA epimerase: DM55_1174.
3. (S)-3-Hydroxyhexadecanoyl-CoA <=> 3-Oxopalmitoyl-CoA. (S)-3-Hydroxyhexadecanoyl-CoA + NAD+ <=> 3-Oxopalmitoyl-CoA + NADH + H+ (R04737, EC 1.1.1.35). Catalysed by 3-hydroxyacyl-CoA dehydrogenase / enoyl-CoA hydratase / 3-hydroxybutyryl-CoA epimerase: DM55_1174; 3-hydroxyacyl-CoA dehydrogenase: DM55_1601, DM55_75, DM55_796.
4. 3-Oxopalmitoyl-CoA <=> Tetradecanoyl-CoA + Acetyl-CoA. Tetradecanoyl-CoA + Acetyl-CoA <=> CoA + 3-Oxopalmitoyl-CoA (R03991, EC 2.3.1.16). Catalysed by acetyl-CoA acyltransferase: DM55_73, DM55_1602.
5. Tetradecanoyl-CoA => trans-Tetradec-2-enoyl-CoA. Tetradecanoyl-CoA + FAD <=> trans-Tetradec-2-enoyl-CoA + FADH2 (R03990, EC 1.3.8.7, 1.3.8.8). Catalysed by acyl-CoA dehydrogenase: DM55_1040, DM55_2630, DM55_3481, DM55_432; long-chain-acyl-CoA dehydrogenase: DM55_1176.
6. trans-Tetradec-2-enoyl-CoA <=> (S)-3-Hydroxytetradecanoyl-CoA. (S)-3-Hydroxytetradecanoyl-CoA <=> trans-Tetradec-2-enoyl-CoA + H2O (R04740, EC 4.2.1.17). Catalysed by enoyl-CoA hydratase: DM55_4125; 3-hydroxyacyl-CoA dehydrogenase / enoyl-CoA hydratase / 3-hydroxybutyryl-CoA epimerase: DM55_1174.
7. (S)-3-Hydroxytetradecanoyl-CoA <=> 3-Oxotetradecanoyl-CoA. (S)-3-Hydroxytetradecanoyl-CoA + NAD+ <=> 3-Oxotetradecanoyl-CoA + NADH (R04739, EC 1.1.1.35). Catalysed by 3-hydroxyacyl-CoA dehydrogenase / enoyl-CoA hydratase / 3-hydroxybutyryl-CoA epimerase: DM55_1174; 3-hydroxyacyl-CoA dehydrogenase: DM55_1601, DM55_75, DM55_796.
8. 3-Oxotetradecanoyl-CoA <=> Lauroyl-CoA + Acetyl-CoA. Lauroyl-CoA + Acetyl-CoA <=> CoA + 3-Oxotetradecanoyl-CoA (R03858, EC 2.3.1.16). Catalysed by acetyl-CoA acyltransferase: DM55_73, DM55_1602.
9. Lauroyl-CoA => 2-trans-Dodecenoyl-CoA. Lauroyl-CoA + FAD <=> 2-trans-Dodecenoyl-CoA + FADH2 (R03857, EC 1.3.8.7, 1.3.8.8). Catalysed by acyl-CoA dehydrogenase: DM55_1040, DM55_2630, DM55_3481, DM55_432; long-chain-acyl-CoA dehydrogenase: DM55_1176.
10. 2-trans-Dodecenoyl-CoA <=> (S)-3-Hydroxydodecanoyl-CoA. (S)-3-Hydroxydodecanoyl-CoA <=> 2-trans-Dodecenoyl-CoA + H2O (R04170, EC 4.2.1.17). Catalysed by enoyl-CoA hydratase: DM55_4125; 3-hydroxyacyl-CoA dehydrogenase / enoyl-CoA hydratase / 3-hydroxybutyryl-CoA epimerase: DM55_1174.
11. (S)-3-Hydroxydodecanoyl-CoA <=> 3-Oxododecanoyl-CoA. (S)-3-Hydroxydodecanoyl-CoA + NAD+ <=> 3-Oxododecanoyl-CoA + NADH + H+ (R04741, EC 1.1.1.35). Catalysed by 3-hydroxyacyl-CoA dehydrogenase / enoyl-CoA hydratase / 3-hydroxybutyryl-CoA epimerase: DM55_1174; 3-hydroxyacyl-CoA dehydrogenase: DM55_1601, DM55_75, DM55_796.
12. 3-Oxododecanoyl-CoA <=> Decanoyl-CoA + Acetyl-CoA. Decanoyl-CoA + Acetyl-CoA <=> CoA + 3-Oxododecanoyl-CoA (R04742, EC 2.3.1.16). Catalysed by acetyl-CoA acyltransferase: DM55_73, DM55_1602.
13. Decanoyl-CoA => trans-Dec-2-enoyl-CoA. Decanoyl-CoA + FAD <=> trans-Dec-2-enoyl-CoA + FADH2 (R04754, EC 1.3.8.7, 1.3.8.8). Catalysed by acyl-CoA dehydrogenase: DM55_1040, DM55_2630, DM55_3481, DM55_432; long-chain-acyl-CoA dehydrogenase: DM55_1176.
14. trans-Dec-2-enoyl-CoA <=> (S)-Hydroxydecanoyl-CoA. (S)-Hydroxydecanoyl-CoA <=> trans-Dec-2-enoyl-CoA + H2O (R04744, EC 4.2.1.17). Catalysed by enoyl-CoA hydratase: DM55_4125; 3-hydroxyacyl-CoA dehydrogenase / enoyl-CoA hydratase / 3-hydroxybutyryl-CoA epimerase: DM55_1174.
15. (S)-Hydroxydecanoyl-CoA <=> 3-Oxodecanoyl-CoA. (S)-Hydroxydecanoyl-CoA + NAD+ <=> 3-Oxodecanoyl-CoA + NADH + H+ (R04743, EC 1.1.1.35). Catalysed by 3-hydroxyacyl-CoA dehydrogenase: DM55_1601, DM55_75, DM55_796.
16. 3-Oxodecanoyl-CoA <=> Octanoyl-CoA + Acetyl-CoA. Octanoyl-CoA + Acetyl-CoA <=> CoA + 3-Oxodecanoyl-CoA (R03778, EC 2.3.1.16). Catalysed by acetyl-CoA acyltransferase: DM55_73, DM55_1602.
17. Octanoyl-CoA => trans-Oct-2-enoyl-CoA. Octanoyl-CoA + FAD <=> trans-Oct-2-enoyl-CoA + FADH2 (R03777, EC 1.3.8.7, 1.3.8.8). Catalysed by acyl-CoA dehydrogenase: DM55_1040, DM55_2630, DM55_3481, DM55_432; long-chain-acyl-CoA dehydrogenase: DM55_1176.
18. trans-Oct-2-enoyl-CoA <=> (S)-3-Hydroxyoctanoyl-CoA. (S)-3-Hydroxyoctanoyl-CoA <=> trans-Oct-2-enoyl-CoA + H2O (R04746, EC 4.2.1.17). Catalysed by enoyl-CoA hydratase: DM55_4125; 3-hydroxyacyl-CoA dehydrogenase / enoyl-CoA hydratase / 3-hydroxybutyryl-CoA epimerase: DM55_1174.
19. (S)-3-Hydroxyoctanoyl-CoA <=> 3-Oxooctanoyl-CoA. (S)-3-Hydroxyoctanoyl-CoA + NAD+ <=> 3-Oxooctanoyl-CoA + NADH + H+ (R04745, EC 1.1.1.35). Catalysed by 3-hydroxyacyl-CoA dehydrogenase / enoyl-CoA hydratase / 3-hydroxybutyryl-CoA epimerase: DM55_1174; 3-hydroxyacyl-CoA dehydrogenase: DM55_1601, DM55_75, DM55_796.
20. 3-Oxooctanoyl-CoA <=> Hexanoyl-CoA + Acetyl-CoA. Hexanoyl-CoA + Acetyl-CoA <=> CoA + 3-Oxooctanoyl-CoA (R04747, EC 2.3.1.16). Catalysed by acetyl-CoA acyltransferase: DM55_73, DM55_1602.
21. Hexanoyl-CoA => trans-Hex-2-enoyl-CoA. Hexanoyl-CoA + FAD <=> trans-Hex-2-enoyl-CoA + FADH2 (R04751, EC 1.3.8.7, 1.3.8.8). Catalysed by acyl-CoA dehydrogenase: DM55_1040, DM55_2630, DM55_3481, DM55_432; long-chain-acyl-CoA dehydrogenase: DM55_1176.
22. trans-Hex-2-enoyl-CoA <=> (S)-Hydroxyhexanoyl-CoA. (S)-Hydroxyhexanoyl-CoA <=> trans-Hex-2-enoyl-CoA + H2O (R04749, EC 4.2.1.17). Catalysed by enoyl-CoA hydratase: DM55_4125; 3-hydroxyacyl-CoA dehydrogenase / enoyl-CoA hydratase / 3-hydroxybutyryl-CoA epimerase: DM55_1174.
23. (S)-Hydroxyhexanoyl-CoA <=> 3-Oxohexanoyl-CoA. (S)-Hydroxyhexanoyl-CoA + NAD+ <=> 3-Oxohexanoyl-CoA + NADH + H+ (R04748, EC 1.1.1.35). Catalysed by 3-hydroxyacyl-CoA dehydrogenase / enoyl-CoA hydratase / 3-hydroxybutyryl-CoA epimerase: DM55_1174; 3-hydroxyacyl-CoA dehydrogenase: DM55_1601, DM55_75, DM55_796.
24. 3-Oxohexanoyl-CoA <=> Butanoyl-CoA + Acetyl-CoA. Acetyl-CoA + Butanoyl-CoA <=> CoA + 3-Oxohexanoyl-CoA (R01177, EC 2.3.1.16, 2.3.1.9). Catalysed by acetyl-CoA C-acetyltransferase: DM55_1175, DM55_3164, DM55_3169, DM55_605, DM55_73; acetyl-CoA acyltransferase: DM55_73, DM55_1602.
25. Butanoyl-CoA <=> Crotonoyl-CoA. Butanoyl-CoA + FAD <=> FADH2 + Crotonoyl-CoA (R01175, EC 1.3.8.7). Catalysed by acyl-CoA dehydrogenase: DM55_1040, DM55_2630, DM55_3481, DM55_432.
26. Crotonoyl-CoA <=> (S)-3-Hydroxybutanoyl-CoA. (S)-3-Hydroxybutanoyl-CoA <=> Crotonoyl-CoA + H2O (R03026, EC 4.2.1.17). Catalysed by enoyl-CoA hydratase: DM55_4125; 3-hydroxyacyl-CoA dehydrogenase / enoyl-CoA hydratase / 3-hydroxybutyryl-CoA epimerase: DM55_1174.
27. (S)-3-Hydroxybutanoyl-CoA <=> Acetoacetyl-CoA. (S)-3-Hydroxybutanoyl-CoA + NAD+ <=> Acetoacetyl-CoA + NADH + H+ (R01975, EC 1.1.1.35). Catalysed by 3-hydroxyacyl-CoA dehydrogenase / enoyl-CoA hydratase / 3-hydroxybutyryl-CoA epimerase: DM55_1174; 3-hydroxyacyl-CoA dehydrogenase: DM55_1601, DM55_75, DM55_796.
28. Acetoacetyl-CoA <=> Acetyl-CoA. 2 Acetyl-CoA <=> CoA + Acetoacetyl-CoA (R00238, EC 2.3.1.16, 2.3.1.9). Catalysed by acetyl-CoA C-acetyltransferase: DM55_1175, DM55_3164, DM55_3169, DM55_605, DM55_73; acetyl-CoA acyltransferase: DM55_73, DM55_1602.

Fatty acid biosynthesis, initiation (module M00082, complete in this genome):
1. Acetyl-CoA => Malonyl-CoA. ATP + Acetyl-CoA + HCO3- <=> ADP + Orthophosphate + Malonyl-CoA (R00742, EC 6.4.1.2). Catalysed by acetyl-CoA carboxylase, biotin carboxylase subunit: accC (DM55_3902), accC (DM55_694); acetyl-CoA carboxylase carboxyl transferase subunit alpha: accA (DM55_297); acetyl-CoA carboxylase carboxyl transferase subunit beta: accD (DM55_3295); acetyl-CoA carboxylase biotin carboxyl carrier protein: DM55_3903, accB (DM55_693).
2. Malonyl-CoA => Malonyl-[acyl-carrier protein]. Malonyl-CoA + Acyl-carrier protein <=> CoA + Malonyl-[acyl-carrier protein] (R01626, EC 2.3.1.39). Catalysed by [acyl-carrier-protein] S-malonyltransferase: fabD (DM55_1919), mdcH (DM55_2724).
3. From the substrate of step 1: Acetyl-CoA => Acetyl-[acyl-carrier protein]. Reaction R01624. No gene is listed for this step.
4. Acetyl-[acyl-carrier protein] + Malonyl-[acyl-carrier protein] => Acetoacetyl-[acp]. Reaction R04355 (fabF), as in step 1 of module M00083.
Alternative to steps 3-4: Acetyl-CoA + Malonyl-[acyl-carrier protein] => Acetoacetyl-[acp]. Acetyl-CoA + Malonyl-[acyl-carrier protein] <=> Acetoacetyl-[acp] + CoA + CO2 (R10707, EC 2.3.1.180). Catalysed by 3-oxoacyl-[acyl-carrier-protein] synthase III: fabH (DM55_1918), fabH (DM55_917), fabH (DM55_919).

Further reactions:
Hexadecanoic acid => Palmitoyl-CoA. ATP + Hexadecanoic acid + CoA <=> AMP + Palmitoyl-CoA + Diphosphate (R01280, EC 6.2.1.3). Catalysed by long-chain-fatty-acid---CoA ligase: DM55_1764, DM55_3125, DM55_4795.
Hexadecanoyl-[acp] => 3-Oxostearoyl-[acp]. Hexadecanoyl-[acp] + Malonyl-[acyl-carrier protein] <=> 3-Oxostearoyl-[acp] + Acyl-carrier protein + CO2 (R07762, EC 2.3.1.179). Catalysed by 3-oxoacyl-[acyl-carrier-protein] synthase II: fabF.
3-Oxostearoyl-[acp] => (3R)-3-Hydroxyoctadecanoyl-[acyl-carrier protein]. 3-Oxostearoyl-[acp] + NADPH + H+ <=> (3R)-3-Hydroxyoctadecanoyl-[acyl-carrier protein] + NADP+ (R07763, EC 1.1.1.100). Catalysed by 3-oxoacyl-[acyl-carrier protein] reductase: fabG, DM55_2177, DM55_2555, DM55_4156, DM55_4562.
(3R)-3-Hydroxyoctadecanoyl-[acyl-carrier protein] => (2E)-Octadecenoyl-[acp]. (3R)-3-Hydroxyoctadecanoyl-[acyl-carrier protein] <=> (2E)-Octadecenoyl-[acp] + H2O (R07764, EC 2.3.1.-, 4.2.1.-). Catalysed by 3-hydroxyacyl-[acyl-carrier-protein] dehydratase: fabZ.
(2E)-Octadecenoyl-[acp] => Octadecanoyl-[acyl-carrier protein]. (2E)-Octadecenoyl-[acp] + NADH + H+ <=> Octadecanoyl-[acyl-carrier protein] + NAD+ (R07765, EC 1.3.1.9). Catalysed by enoyl-[acyl-carrier protein] reductase I: fabI, DM55_4432.
Links Stearoyl-CoA and Oleoyl-CoA. Stearoyl-CoA + 2 Ferrocytochrome b5 + Oxygen + 2 H+ <=> Oleoyl-CoA + 2 Ferricytochrome b5 + 2 H2O (R02222, EC 1.14.19.1). Catalysed by stearoyl-CoA desaturase (Delta-9 desaturase): DM55_364.

Modules complete in this genome:
beta-Oxidation, acyl-CoA synthesis (M00086)
Fatty acid biosynthesis, initiation (M00082)
Fatty acid biosynthesis, elongation (M00083)
beta-Oxidation (M00087)
